ModelSeed_model_Methylomonas_koyamae (xinlia/BuildGEM), a genome-scale metabolic model of Methylomonas koyamae: subsystems with one or two reactions
The model file names no subsystems; reactions are grouped by the subsystem or pathway that their identifiers have in BiGG, VMH, KEGG or MetaCyc, so a group may be only a fragment of its pathway.

Taurine and hypotaurine metabolism
- Phosphate + Acetyl-CoA → CoA + Acetylphosphate in the cytosol. acetyl-CoA:phosphate acetyltransferase (EC 2.3.1.8), encoded by MKFW12EY_RS16245.
- ADP + Acetylphosphate → ATP + Acetate in the cytosol. ATP:acetate phosphotransferase (EC 2.7.2.15, 2.7.2.1), encoded by MKFW12EY_RS16255.

Transport, Nuclear
- H2O [extracellular space] ⇌ H2O [cytosol]. H2Ot5, no gene assigned.
- H+ [extracellular space] + L-Glutamine [extracellular space] ⇌ L-Glutamine [cytosol] + H+ [cytosol]. L-glutamine reversible transport via proton symport, no gene assigned.

Oxidoreduction of electron transfer metabolites
- NADH [cytosol] + 4.5 H+ [cytosol] + Ubiquinone-8 [cytosol] → NAD [cytosol] + 3.5 H+ [extracellular space] + Ubiquinol-8 [cytosol]. NADH dehydrogenase (ubiquinone-8 & 3.5 protons) (EC 1.6.5.3), encoded by MKFW12EY_RS02100 and MKFW12EY_RS02105 and MKFW12EY_RS02095.

ATP biosynthesis
- ADP [cytosol] + Phosphate [cytosol] + 4 H+ [extracellular space] ⇌ H2O [cytosol] + ATP [cytosol] + 3 H+ [cytosol]. F(1)-ATPase (EC 7.1.2.2, 3.6.3.14), encoded by MKFW12EY_RS00505 and MKFW12EY_RS00490 and MKFW12EY_RS00495 and MKFW12EY_RS00470 and MKFW12EY_RS00500 and MKFW12EY_RS00510.

aerobic respiration I (cytochrome c)
- NADH + H+ + Ubiquinone-8 → NAD + Ubiquinol-8 in the cytosol. dihydronicotinamide adenine dinucleotide-coenzyme Q reductase (EC 1.6.5.2, 1.6.5.3, 1.6.5.9), encoded by MKFW12EY_RS21320 or MKFW12EY_RS19115.
- Succinate + Ubiquinone-8 → Fumarate + Ubiquinol-8 in the cytosol. fumarate reductase complex (i.e. FRD, involved in anaerobic respiration, repressed in aerobic respiration) (EC 1.3.5.1, 1.3.99.1), encoded by MKFW12EY_RS10005 and MKFW12EY_RS10000.

TCA cycle
- NAD + Dihydrolipoamide ⇌ NADH + H+ + Lipoamide in the cytosol. Dihydrolipoamide:NAD+ oxidoreductase (EC 1.8.1.4), encoded by MKFW12EY_RS00665.

Carbon fixation pathways in prokaryotes
- FAD + Succinate + H+ → Fumarate + FADH2 in the cytosol. Succinate:(acceptor) oxidoreductase (EC 1.3.99.1), encoded by MKFW12EY_RS10000 or MKFW12EY_RS10005.

Glycerolipid metabolism
- NAD + Glycerol ⇌ NADH + H+ + D-Glyceraldehyde in the cytosol. Glycerol:NAD+ oxidoreductase (EC 1.1.1.-, 1.1.1.72, 1.1.1.1, 1.1.1.21), encoded by MKFW12EY_RS01040 and MKFW12EY_RS00640 and MKFW12EY_RS07925.

superpathway of cytosolic glycolysis (plants), pyruvate dehydrogenase and TCA cycle
- NAD + CoA + 2-Oxoglutarate → NADH + CO2 + Succinyl-CoA in the cytosol. 2-Oxoglutarate dehydrogenase complex (EC 1.2.4.2, 2.3.1.61, 1.8.1.4), encoded by MKFW12EY_RS09440 or (MKFW12EY_RS19345 and MKFW12EY_RS09435).

Transport, Mitochondrial
- O2 [extracellular space] → O2 [cytosol]. O2 transport via diffusion, no gene assigned.
- NH3 [extracellular space] ⇌ NH3 [cytosol]. Ammonia transport via diffusion, encoded by MKFW12EY_RS07475 and MKFW12EY_RS07485.

pentose phosphate pathway (oxidative branch) I
- NADP + D-glucose-6-phosphate → NADPH + H+ + 6-phospho-D-glucono-1-5-lactone in the cytosol. D-glucose-6-phosphate:NADP+ 1-oxidoreductase (EC 1.1.1.363, 1.1.1.49), encoded by MKFW12EY_RS07760 and MKFW12EY_RS17990.

Cofactor and Prosthetic Group Biosynthesis
- S-Adenosyl-L-methionine + S + Dethiobiotin → L-Methionine + H+ + BIOT + 5'-Deoxyadenosine in the cytosol. Biotin synthase (EC 2.8.1.6), encoded by MKFW12EY_RS13760.
- ATP + L-Tyrosine + L-Cysteine + 1-deoxy-D-xylulose5-phosphate → H2O + CO2 + PPi + AMP + L-Alanine + 2 H+ + 4-Methyl-5--2-phosphoethyl-thiazole + 4-Hydroxy-benzylalcohol in the cytosol. thiazole phosphate synthesis, encoded by MKFW12EY_RS05345 and MKFW12EY_RS10485 and MKFW12EY_RS05675 and MKFW12EY_RS06175.

Biosynthesis of siderophore group nonribosomal peptides
- H2O + Isochorismate → Pyruvate + 2,3-Dihydroxy-2,3-dihydrobenzoate in the cytosol. Isochorismate pyruvate-hydrolase (EC 3.3.2.1), encoded by MKFW12EY_RS09300.

Amino Acid Metabolism
- H2O + gly-asp-L ⇌ Glycine + L-Aspartate in the cytosol. aminopeptidase (EC 3.4.13.18), encoded by (MKFW12EY_RS08305 and MKFW12EY_RS12715) or MKFW12EY_RS21005 or MKFW12EY_RS01415.
- H2O + gly-glu-L ⇌ L-Glutamate + Glycine in the cytosol. methionyl aminopeptidase, encoded by (MKFW12EY_RS08305 and MKFW12EY_RS12715) or MKFW12EY_RS21005 or MKFW12EY_RS01415.

superpathway of (Kdo)2-lipid A biosynthesis
- D-Arabinose5-phosphate ⇌ D-Ribulose5-phosphate in the cytosol. D-arabinose-5-phosphate aldose-ketose-isomerase (EC 5.3.1.13), encoded by MKFW12EY_RS19760.

(aminomethyl)phosphonate degradation
- H2O + PPi → 2 Phosphate + H+ in the cytosol. diphosphate phosphohydrolase (EC 3.6.1.1), encoded by MKFW12EY_RS18945 and MKFW12EY_RS17005.

Inositol phosphate metabolism
- H2O + Inositol 1-phosphate → Phosphate + L-Inositol in the cytosol. 1D-myo-Inositol 1-phosphate phosphohydrolase (EC 3.1.3.25), encoded by MKFW12EY_RS07490 and MKFW12EY_RS05325.
- H2O + Inositol 4-phosphate → Phosphate + L-Inositol in the cytosol. 1D-myo-Inositol 4-phosphate phosphohydrolase (EC 3.1.3.25), encoded by MKFW12EY_RS07490 and MKFW12EY_RS05325.

Selenoamino acid metabolism
- H2O + ATP + Selenomethionine → Phosphate + PPi + H+ + Se-Adenosylselenomethionine in the cytosol. ATP:L-selenomethione S-adenosyltransferase (EC 2.5.1.6), encoded by MKFW12EY_RS02830.

L-lysine biosynthesis I
- Pyruvate + L-Aspartate4-semialdehyde → 2 H2O + H+ + Dihydrodipicolinate in the cytosol. L-Aspartate-4-semialdehyde hydro-lyase (adding pyruvate and cyclizing) (EC 4.2.1.52), encoded by MKFW12EY_RS10770.

Teichoic acid biosynthesis
- Isopentenyldiphosphate + all-trans-Hexaprenyl diphosphate → PPi + H+ + all-trans-Heptaprenyl diphosphate in the cytosol. trans-hexaprenyltranstransferase (EC 2.5.1.-, 2.5.1.30), encoded by MKFW12EY_RS07565 and MKFW12EY_RS00840.

Peptidoglycan Metabolism
- ATP + NH3 + Undecaprenyl-diphospho-N-acetylmuramoyl-(N-acetylglucosamine)-L-alanyl-D-glutamyl-L-lysyl-D-alanyl-D-alanine → ADP + Phosphate + H+ + Undecaprenyl-diphospho-N-acetylmuramoyl-(N-acetylglucosamine)-L-alanyl-D-glutaminyl-L-lysyl-D-alanyl-D-alanine in the cytosol. Undecaprenyl-diphospho-N-acetylmuramoyl-(N-acetylglucosamine)- (EC 6.3.1.2), encoded by MKFW12EY_RS07460.

Purine and Pyrimidine Biosynthesis
- H+ + dATP + GMP ⇌ GDP + dADP in the cytosol. guanylate kinase (GMP:dATP), encoded by MKFW12EY_RS21890.

Pentose and glucuronate interconversions
- UTP + Glucose-1-phosphate → PPi + UDP-glucose in the cytosol. UTP:alpha-D-glucose-1-phosphate uridylyltransferase (EC 2.7.7.9), encoded by MKFW12EY_RS11135.

Murein Biosynthesis
- H2O + two linked disacharide pentapeptide and tetrapeptide murein units (uncrosslinked, middle of chain) ⇌ D-Alanine + two linked disacharide tetrapeptide murein units (uncrosslinked, middle of chain) in the cytosol. murein D,D-carboxypeptidase (murein5p4p) (periplasm) (EC 3.4.16.4), encoded by MKFW12EY_RS18500 and MKFW12EY_RS06825 and MKFW12EY_RS08100.
- H2O + two disacharide linked murein units, pentapeptide crosslinked tetrapeptide (A2pm->D-ala) (middle of chain) ⇌ D-Alanine + two disacharide linked murein units, tetrapeptide corsslinked tetrapeptide (A2pm->D-ala) (middle of chain) in the cytosol. murein D,D-carboxypeptidase (murein5px4p) (periplasm) (EC 3.4.16.4), encoded by MKFW12EY_RS18500 and MKFW12EY_RS06825 and MKFW12EY_RS08100.

superoxide radicals degradation
- O2 + H2O2 → 2 H+ + 2 O2- in the cytosol. Superoxide:superoxide oxidoreductase (EC 1.15.1.1), encoded by MKFW12EY_RS20070 or (MKFW12EY_RS14280 and MKFW12EY_RS14285).

superpathway of chorismate metabolism
- H2O + GTP → Formate + H+ + 7,8-Dihydroneopterin 3'-triphosphate in the cytosol. GTP 7,8-8,9-dihydrolase (EC 3.5.4.16), encoded by MKFW12EY_RS15285.

choline-O-sulfate degradation
- H2O + Choline sulfate → Sulfate + H+ + Choline in the cytosol. Choline sulfate sulfohydrolase (EC 3.1.6.6), encoded by MKFW12EY_RS08910.

Lysine degradation
- 2-Oxo-6-aminocaproate → H2O + H+ + delta1-Piperideine-2-carboxylate in the cytosol. 6-Amino-2-oxohexanoate cyclation, no gene assigned.
- L-Lysine ⇌ L-beta-Lysine in the cytosol. L-Lysine 2,3-aminomutase (EC 5.4.3.2), encoded by MKFW12EY_RS14955.

Galactose metabolism
- UDP-glucose ⇌ UDP-galactose in the cytosol. UDPglucose 4-epimerase (EC 5.1.3.2), encoded by MKFW12EY_RS06565 and MKFW12EY_RS17890 and MKFW12EY_RS08905 and MKFW12EY_RS12900.

Aminoacyl-tRNA biosynthesis
- ATP + L-Proline + tRNA(Pro) → PPi + AMP + 2 H+ + L-Prolyl-tRNA(Pro) in the cytosol. L-Proline:tRNA(Pro) ligase (AMP-forming) (EC 6.1.1.15), encoded by MKFW12EY_RS05305.

rubber biosynthesis
- Isopentenyldiphosphate + Farnesyldiphosphate → PPi + H+ + trans,trans,cis-Geranylgeranyl diphosphate in the cytosol. Farnesyl diphosphate:Isopentenyl diphosphate farnesyl cistransferase (EC 2.5.1.-), encoded by MKFW12EY_RS12690.

glycerol degradation V
- Phosphoenolpyruvate + Glycerone ⇌ Pyruvate + Glycerone-phosphate in the cytosol. Phosphoenolpyruvate:glycerone phosphotransferase (EC 2.7.1.121), encoded by MKFW12EY_RS08820 or MKFW12EY_RS08825.

heterolactic fermentation
- NAD + 6-Phospho-D-gluconate → NADH + CO2 + D-Ribulose5-phosphate in the cytosol. rxn11040 (EC 1.1.1.44, 1.1.1.343), encoded by MKFW12EY_RS07745.

Biotin metabolism
- L-Alanine + H+ + Pimeloyl-CoA → CoA + CO2 + 8-Amino-7-oxononanoate in the cytosol. 6-Carboxyhexanoyl-CoA:L-alanine C-carboxyhexanoyltransferase (decarboxylating) (EC 2.3.1.47), encoded by MKFW12EY_RS13755.
- S-Adenosyl-L-methionine + 8-Amino-7-oxononanoate ⇌ 7-8-Diaminononanoate + S-Adenosyl-4-methylthio-2-oxobutanoate in the cytosol. S-Adenosyl-L-methionine:8-amino-7-oxononanoate aminotransferase (EC 2.6.1.62), encoded by MKFW12EY_RS02840.

adenosylcobalamin biosynthesis II (aerobic)
- S-Adenosyl-L-methionine + UroporphyrinogenIII ⇌ S-Adenosyl-homocysteine + H+ + Precorrin 1 in the cytosol. S-adenosyl-L-methionine:uroporphyrinogen-III C-methyltransferase (EC 2.1.1.107), encoded by MKFW12EY_RS08670 and MKFW12EY_RS05505.
- S-Adenosyl-L-methionine + Precorrin 1 ⇌ S-Adenosyl-homocysteine + Precorrin 2 in the cytosol. S-adenosyl-L-methionine:precorrin-1 C-methyltransferase (EC 2.1.1.107), encoded by MKFW12EY_RS08670 and MKFW12EY_RS05505.

ophiobolin F biosynthesis
- Isopentenyldiphosphate + Geranylgeranyl diphosphate → PPi + H+ + pendp in the cytosol. geranylgeranyl-diphosphate:isopentenyl-diphosphate transtransferase (EC 2.5.1.81), encoded by MKFW12EY_RS07565 and MKFW12EY_RS00840.

Redox Metabolism
- 0.5 O2 [cytosol] + 2 H+ [cytosol] + Menaquinol 8 [cytosol] → H2O [cytosol] + 2 H+ [extracellular space] + Menaquinone 8 [cytosol]. cytochrome oxidase bd (menaquinol-8: 2 protons), encoded by MKFW12EY_RS00710 or (MKFW12EY_RS18905 and MKFW12EY_RS02890) or MKFW12EY_RS00705 or (MKFW12EY_RS18895 and MKFW12EY_RS02895) or MKFW12EY_RS10000.

beta-Alanine metabolism
- L-Aspartate + H+ → CO2 + beta-Alanine in the cytosol. L-aspartate 1-carboxy-lyase (beta-alanine-forming) (EC 4.1.1.11, 4.1.1.15), encoded by MKFW12EY_RS20955.
- ATP + beta-Alanine + Pantoate → PPi + AMP + 2 H+ + PAN in the cytosol. (R)-Pantoate:beta-alanine ligase (AMP-forming) (EC 6.3.2.1), encoded by MKFW12EY_RS20960.

Transport, Outer Membrane Porin
- Mg [cytosol] ⇌ Mg [extracellular space]. magnesium transport in/out via permease (no H+) (EC 1.A.35.-.-), encoded by MKFW12EY_RS11580 and MKFW12EY_RS09910.

Nucleotide Metabolism
- AMP + Triphosphate ⇌ ADP + PPi in the cytosol. adenylate kinase (Inorganic triphosphate), encoded by MKFW12EY_RS03655.

D-Glutamine and D-glutamate metabolism
- L-Glutamate ⇌ D-Glutamate in the cytosol. glutamate racemase (EC 5.1.1.3), encoded by MKFW12EY_RS00635.

Aminobenzoate degradation
- H2O + 4-Nitrophenyl phosphate → Phosphate + PNP in the cytosol. 4-Nitrophenyl phosphate phosphohydrolase (EC 3.1.3.2, 3.1.3.1, 3.1.3.41), encoded by MKFW12EY_RS09920 and MKFW12EY_RS17395 and MKFW12EY_RS04465 and MKFW12EY_RS11000 and MKFW12EY_RS09240 and MKFW12EY_RS17295.

9-decynoate biosynthesis
- ATP + Decanoate + ACP → PPi + AMP + H+ + Decanoyl-ACP in the cytosol. acyl-[acyl-carrier-protein] synthetase  (n-C10:0) (EC 6.2.1.20), encoded by (MKFW12EY_RS17060 and MKFW12EY_RS15775 and MKFW12EY_RS17055) or MKFW12EY_RS09585 or MKFW12EY_RS09585.

Cofactor and Prosthetic Group Metabolism
- H2O2 + trdrd → 2 H2O + trdox in the cytosol. hydrogen peroxide reductase (thioredoxin) (EC 1.11.1.-), encoded by MKFW12EY_RS01985 and MKFW12EY_RS03775.

pyruvate fermentation to ethanol II
- Pyruvate + H+ → CO2 + Acetaldehyde in the cytosol. pyruvate carboxy-lyase (acetaldehyde-forming) (EC 4.1.1.1), encoded by MKFW12EY_RS06320.

Phenylalanine metabolism
- 2-Oxoglutarate + L-Phenylalanine ⇌ L-Glutamate + Phenylpyruvate in the cytosol. L-Phenylalanine:2-oxoglutarate aminotransferase (EC 2.6.1.5, 2.6.1.9, 2.6.1.57, 2.6.1.1, 2.6.1.58), encoded by MKFW12EY_RS00700 and MKFW12EY_RS10835.

Transport, Vacuolar
- L-Asparagine [extracellular space] + H+ [extracellular space] ⇌ L-Asparagine [cytosol] + H+ [cytosol]. L-asparagine transport in via proton symport, no gene assigned.
- L-Lysine [cytosol] + H+ [extracellular space] ⇌ H+ [cytosol] + L-Lysine [extracellular space]. L-lysine transport out via proton antiport reversible, no gene assigned.

iron reduction and absorption
- H+ + NAD + 2 Fe2+ ⇌ NADH + 2 fe3 in the cytosol. Fe2+:NAD+ oxidoreductase (EC 1.16.1.7), no gene assigned.